Pathway: Porphyrin metabolism - Clostridium felsineum DSM 7320
KEGG pathway crw00860
Organism: Clostridium felsineum DSM 7320 (Prokaryotes > Bacteria > Clostridia > Clostridium)
The steps and any description are KEGG's general ones. This genome's genes are matched to them by orthology.
Class: Metabolism > Metabolism of cofactors and vitamins

Porphyrins are a group of chemical compounds with the backbone ring structure consisting of four linked pyrrole units. Metal complexes of porphyrins, as well as those of corrinoids with the one-carbon shorter ring structure, play important biological roles. They include iron-containing heme, magnesium-containing chlorophyll, nickel-containing coenzyme F430 and cobalt-containing cobamide (such as vitamin B12 coenzyme) as shown in this map.

Cobalamin biosynthesis, anaerobic, uroporphyrinogen III => sirohydrochlorin => cobyrinate a,c-diamide (module M00924, complete in this genome):
(1) Uroporphyrinogen III => Precorrin 2. 2 S-Adenosyl-L-methionine + Uroporphyrinogen III <=> 2 S-Adenosyl-L-homocysteine + Precorrin 2 (R03194, EC 2.1.1.107). Catalysed by uroporphyrinogen III methyltransferase / synthase: cysG_2 (CROST_002960).
(2) Precorrin 2 => Sirohydrochlorin. Precorrin 2 + NAD+ <=> Sirohydrochlorin + NADH + H+ (R03947, EC 1.3.1.76). Catalysed by precorrin-2 dehydrogenase: cysG_1 (CROST_002940).
(3) Sirohydrochlorin => Cobalt-sirohydrochlorin. Sirohydrochlorin + Cobalt ion <=> Cobalt-sirohydrochlorin + 2 H+ (R05807, EC 4.99.1.3). Catalysed by sirohydrochlorin cobaltochelatase: cbiK (CROST_019400).
(4) Cobalt-sirohydrochlorin => Cobalt-factor III. Cobalt-sirohydrochlorin + S-Adenosyl-L-methionine <=> Cobalt-factor III + S-Adenosyl-L-homocysteine (R05808, EC 2.1.1.151). Catalysed by precorrin-2/cobalt-factor-2 C20-methyltransferase: cbiL (CROST_019460).
(5) Cobalt-factor III => Cobalt-precorrin 4. S-Adenosyl-L-methionine + Cobalt-factor III + Reduced acceptor <=> S-Adenosyl-L-homocysteine + Cobalt-precorrin 4 + Acceptor (R11580, EC 2.1.1.272). Catalysed by precorrin-3B C17-methyltransferase / cobalt-factor III methyltransferase: cbiH (CROST_019490).
(6) Cobalt-precorrin 4 => Cobalt-precorrin 5A. Cobalt-precorrin 4 + S-Adenosyl-L-methionine <=> Cobalt-precorrin 5A + S-Adenosyl-L-homocysteine (R05810, EC 2.1.1.271). Catalysed by precorrin-4/cobalt-precorrin-4 C11-methyltransferase: cbiF (CROST_019470).
(7) Cobalt-precorrin 5A => Cobalt-precorrin 5B. Cobalt-precorrin 5A + H2O <=> Cobalt-precorrin 5B + Acetaldehyde (R07772, EC 3.7.1.12). Catalysed by cobalt-precorrin 5A hydrolase: cbiG (CROST_019370).
(8) Cobalt-precorrin 5B => Cobalt-precorrin 6. Cobalt-precorrin 5B + S-Adenosyl-L-methionine <=> Cobalt-precorrin 6 + S-Adenosyl-L-homocysteine (R07773, EC 2.1.1.195). Catalysed by cobalt-precorrin-5B (C1)-methyltransferase: cbiD (CROST_019440).
(9) Cobalt-precorrin 6 => Cobalt-dihydro-precorrin 6. Cobalt-precorrin 6 + NADH + H+ <=> Cobalt-dihydro-precorrin 6 + NAD+ (R05812, EC 1.3.1.106). Catalysed by precorrin-6A/cobalt-precorrin-6A reductase: cbiJ (CROST_019480).
(10) Cobalt-dihydro-precorrin 6 => Cobalt-precorrin 7. Cobalt-dihydro-precorrin 6 + S-Adenosyl-L-methionine <=> Cobalt-precorrin 7 + S-Adenosyl-L-homocysteine + CO2 (R07774, EC 2.1.1.196). Catalysed by cobalt-precorrin-6B (C15)-methyltransferase: cbiT (CROST_019450).
(11) Cobalt-precorrin 7 => Cobalt-precorrin 8. Cobalt-precorrin 7 + S-Adenosyl-L-methionine <=> Cobalt-precorrin 8 + S-Adenosyl-L-homocysteine (R07775, EC 2.1.1.289). Catalysed by cobalt-precorrin-7 (C5)-methyltransferase: cbiET (CROST_010620).
(12) Cobalt-precorrin 8 <=> Cobyrinate (R05814, EC 5.4.99.60). Catalysed by precorrin-8X/cobalt-precorrin-8 methylmutase: cbiC (CROST_019430).
(13) Cobyrinate => Cob(II)yrinate a,c diamide. Cobyrinate + 2 L-Glutamine + 2 ATP + 2 H2O <=> Cob(II)yrinate a,c diamide + 2 L-Glutamate + 2 ADP + 2 Orthophosphate (R05815, EC 6.3.5.11). Catalysed by cobyrinic acid a,c-diamide synthase: cbiA (CROST_019420).

Heme biosynthesis, archaea, siroheme => heme (module M00847, complete in this genome):
(1) Siroheme => 12,18-Didecarboxysiroheme. Siroheme <=> 12,18-Didecarboxysiroheme + 2 CO2 (R12000, EC 4.1.1.111). Catalysed by siroheme decarboxylase: CROST_036320, CROST_036330.
(2) 12,18-Didecarboxysiroheme <=> Fe-coproporphyrin III (R12001). Catalysed by Fe-coproporphyrin III synthase: pqqE_2 (CROST_004650), mftC_2 (CROST_036350).
(3) Fe-coproporphyrin III => Heme. Fe-coproporphyrin III + 2 S-Adenosyl-L-methionine <=> Heme + 2 CO2 + 2 5'-Deoxyadenosine + 2 L-Methionine (R12002, EC 1.3.98.6). Catalysed by AdoMet-dependent heme synthase: mftC_1 (CROST_036340).

Cobalamin biosynthesis, cobyrinate a,c-diamide => cobalamin (module M00122, partly present):
(1) Cob(II)yrinate a,c diamide => Adenosyl cobyrinate a,c diamide. Reaction R12184. No gene is listed for this step.
(2) Adenosyl cobyrinate a,c diamide => Adenosyl cobyrinate hexaamide. Adenosyl cobyrinate a,c diamide + 4 L-Glutamine + 4 ATP + 4 H2O <=> Adenosyl cobyrinate hexaamide + 4 L-Glutamate + 4 Orthophosphate + 4 ADP (R05225, EC 6.3.5.10). Catalysed by adenosylcobyric acid synthase: cobQ (CROST_019410).
(3) Adenosyl cobyrinate hexaamide => Adenosyl cobinamide. ATP + Adenosyl cobyrinate hexaamide + (R)-1-Aminopropan-2-ol <=> ADP + Orthophosphate + Adenosyl cobinamide (R07302, EC 6.3.1.10). Catalysed by adenosylcobinamide-phosphate synthase: cobD_1 (CROST_010610).
(4) Adenosyl cobinamide => Adenosyl cobinamide phosphate. Adenosyl cobinamide + ATP <=> Adenosyl cobinamide phosphate + ADP (R05221, EC 2.7.1.156). Catalysed by adenosylcobinamide kinase / adenosylcobinamide-phosphate guanylyltransferase: cobU (CROST_019500). Alternatively: Adenosyl cobinamide + GTP <=> Adenosyl cobinamide phosphate + GDP (R06558, EC 2.7.1.156). Catalysed by adenosylcobinamide kinase / adenosylcobinamide-phosphate guanylyltransferase: cobU.
  Alternative to steps 3-4: Adenosyl cobyrinate hexaamide => Adenosyl cobinamide phosphate. Adenosyl cobyrinate hexaamide + D-1-Aminopropan-2-ol O-phosphate + ATP <=> Adenosyl cobinamide phosphate + ADP + Orthophosphate (R06529, EC 6.3.1.10). Catalysed by adenosylcobinamide-phosphate synthase: cobD_1.
(5) Adenosyl cobinamide phosphate => Adenosine-GDP-cobinamide. Adenosyl cobinamide phosphate + GTP <=> Adenosine-GDP-cobinamide + Diphosphate (R05222, EC 2.7.7.62). Catalysed by adenosylcobinamide kinase / adenosylcobinamide-phosphate guanylyltransferase: cobU.
(6) New starting compound: Dimethylbenzimidazole => N1-(5-Phospho-alpha-D-ribosyl)-5,6-dimethylbenzimidazole. Nicotinate D-ribonucleotide + Dimethylbenzimidazole <=> Nicotinate + N1-(5-Phospho-alpha-D-ribosyl)-5,6-dimethylbenzimidazole + H+ (R04148, EC 2.4.2.21). Catalysed by nicotinate-nucleotide--dimethylbenzimidazole phosphoribosyltransferase: cobT (CROST_019390).
(7) N1-(5-Phospho-alpha-D-ribosyl)-5,6-dimethylbenzimidazole => alpha-Ribazole. N1-(5-Phospho-alpha-D-ribosyl)-5,6-dimethylbenzimidazole + H2O <=> alpha-Ribazole + Orthophosphate (R04594, EC 3.1.3.73). Catalysed by alpha-ribazole phosphatase: pspA_1 (CROST_019520).
(8) Adenosine-GDP-cobinamide + alpha-Ribazole => Cobamide coenzyme. Cobamide coenzyme + GMP <=> Adenosine-GDP-cobinamide + alpha-Ribazole (R05223, EC 2.7.8.26). Catalysed by adenosylcobinamide-GDP ribazoletransferase: cobS (CROST_019510).

Heme biosynthesis, plants and bacteria, glutamate => heme (module M00121, partly present):
(1) L-Glutamate => L-Glutamyl-tRNA(Glu). tRNA(Glu) + L-Glutamate + ATP <=> L-Glutamyl-tRNA(Glu) + Diphosphate + AMP (R05578, EC 6.1.1.17). Catalysed by glutamyl-tRNA synthetase: gltX (CROST_015330).
(2) L-Glutamyl-tRNA(Glu) => (S)-4-Amino-5-oxopentanoate. L-Glutamyl-tRNA(Glu) + NADPH + H+ <=> (S)-4-Amino-5-oxopentanoate + tRNA(Glu) + NADP+ (R04109, EC 1.2.1.70). Catalysed by glutamyl-tRNA reductase: hemA (CROST_002930).
(3) (S)-4-Amino-5-oxopentanoate => 5-Aminolevulinate. 5-Aminolevulinate <=> (S)-4-Amino-5-oxopentanoate (R02272, EC 5.4.3.8). Catalysed by glutamate-1-semialdehyde 2,1-aminomutase: hemL (CROST_002970).
(4) 5-Aminolevulinate => Porphobilinogen. 2 5-Aminolevulinate <=> Porphobilinogen + 2 H2O (R00036, EC 4.2.1.24). Catalysed by porphobilinogen synthase: hemB (CROST_002980).
(5) Porphobilinogen => Hydroxymethylbilane. 4 Porphobilinogen + H2O <=> Hydroxymethylbilane + 4 Ammonia (R00084, EC 2.5.1.61). Catalysed by hydroxymethylbilane synthase: hemC (CROST_002950).
(6) Hydroxymethylbilane => Uroporphyrinogen III. Hydroxymethylbilane <=> Uroporphyrinogen III + H2O (R03165, EC 4.2.1.75). Catalysed by uroporphyrinogen III methyltransferase / synthase: cysG_2.
(7) Uroporphyrinogen III => Coproporphyrinogen III. Reaction R03197. No gene is listed for this step.
(8) Coproporphyrinogen III => Protoporphyrinogen IX. Coproporphyrinogen III + 2 S-Adenosyl-L-methionine <=> Protoporphyrinogen IX + 2 CO2 + 2 L-Methionine + 2 5'-Deoxyadenosine (R06895, EC 1.3.98.3). Catalysed by oxygen-independent coproporphyrinogen III oxidase: hemN (CROST_042490).
(9) Protoporphyrinogen IX => Protoporphyrin. Protoporphyrinogen IX + 3 Quinone <=> Protoporphyrin + 3 Hydroquinone (R09489, EC 1.3.5.3). Catalysed by menaquinone-dependent protoporphyrinogen oxidase: CROST_013340.
(10) Protoporphyrin => Heme. Reaction R00310. No gene is listed for this step.

Cobalamin biosynthesis, aerobic, uroporphyrinogen III => precorrin 2 => cobyrinate a,c-diamide (module M00925, partly present):
(1) Uroporphyrinogen III => Precorrin 2. Reaction R03194 (cysG_2), as in step 1 of module M00924.
(2) Precorrin 2 => Precorrin 3A. S-Adenosyl-L-methionine + Precorrin 2 <=> S-Adenosyl-L-homocysteine + Precorrin 3A + H+ (R03948, EC 2.1.1.130). Catalysed by precorrin-2/cobalt-factor-2 C20-methyltransferase: cbiL.
(3) Precorrin 3A => Precorrin 3B. Reaction R05217. No gene is listed for this step.
(4) Precorrin 3B => Precorrin 4. S-Adenosyl-L-methionine + Precorrin 3B <=> S-Adenosyl-L-homocysteine + Precorrin 4 (R05180, EC 2.1.1.131). Catalysed by precorrin-3B C17-methyltransferase / cobalt-factor III methyltransferase: cbiH.
(5) Precorrin 4 => Precorrin 5. S-Adenosyl-L-methionine + Precorrin 4 <=> S-Adenosyl-L-homocysteine + Precorrin 5 (R05181, EC 2.1.1.133). Catalysed by precorrin-4/cobalt-precorrin-4 C11-methyltransferase: cbiF.
(6) Precorrin 5 => Precorrin 6X. Reaction R05219. No gene is listed for this step.
(7) Precorrin 6X => Precorrin 6Y. Precorrin 6Y + NADP+ <=> Precorrin 6X + NADPH + H+ (R05150, EC 1.3.1.54). Catalysed by precorrin-6A/cobalt-precorrin-6A reductase: cbiJ.
(8) Precorrin 6Y => Precorrin 8X. Reaction R05149. No gene is listed for this step.
(9) Precorrin 8X <=> Hydrogenobyrinate (R05177, EC 5.4.99.61). Catalysed by precorrin-8X/cobalt-precorrin-8 methylmutase: cbiC.
(10) Hydrogenobyrinate => Hydrogenobyrinate a,c diamide. Hydrogenobyrinate + 2 L-Glutamine + 2 ATP + 2 H2O <=> Hydrogenobyrinate a,c diamide + 2 Orthophosphate + 2 L-Glutamate + 2 ADP (R05224, EC 6.3.5.9). Catalysed by cobyrinic acid a,c-diamide synthase: cbiA.
(11) Hydrogenobyrinate a,c diamide => Cob(II)yrinate a,c diamide. Reaction R05227. No gene is listed for this step.

Further reactions:
  L-Threonine => L-Threonine O-3-phosphate. L-Threonine + ATP <=> L-Threonine O-3-phosphate + ADP (R06531, EC 2.7.1.177). Catalysed by L-threonine kinase: pduX (CROST_019380).
  L-Threonine O-3-phosphate => D-1-Aminopropan-2-ol O-phosphate. L-Threonine O-3-phosphate <=> D-1-Aminopropan-2-ol O-phosphate + CO2 (R06530, EC 4.1.1.81). Catalysed by threonine-phosphate decarboxylase: cobD_2 (CROST_019360).

Compounds on the reference map, across all species:
L-Glutamate; Heme; Glycine; L-Threonine; Cobamide coenzyme; 5-Aminolevulinate; Bilirubin; Biliverdin; Cytochrome c; Cob(II)alamin; Siroheme; Cob(I)alamin; Porphobilinogen; Aquacob(III)alamin; Hydroxymethylbilane; Uroporphyrinogen III; Protoporphyrinogen IX; Hemoglobin; Chlorophyllide; Protoporphyrin; Precorrin 2; Uroporphyrin III; 4,5-Dioxopentanoate; Cyanocobalamin; Protochlorophyllide; L-Glutamyl-tRNA(Glu); Transferrin[Fe(II)]2; Dimethylbenzimidazole; Transferrin[Fe(III)]2; (R)-1-Aminopropan-2-ol; Coproporphyrinogen III; Aminoimidazole ribotide; Magnesium protoporphyrin; (S)-4-Amino-5-oxopentanoate; D-1-Aminopropan-2-ol O-phosphate; Magnesium protoporphyrin monomethyl ester; N1-(5-Phospho-alpha-D-ribosyl)-5,6-dimethylbenzimidazole; Chlorophyll a; Chlorophyll b; Uroporphyrinogen I; Uroporphyrin I; Coproporphyrinogen I; Coproporphyrin I; Coproporphyrin III; Precorrin 3A; Cobyrinate; Cobinamide; alpha-Ribazole; Coenzyme F430; Sirohydrochlorin; Apoferritin; Apotransferrin; Oxyhemoglobin; Myoglobin; Cytochrome a; Catalase; Peroxidase; (3Z)-Phycocyanobilin; Bilirubin beta-diglucuronide; L-Urobilinogen; I-Urobilinogen; D-Urobilinogen; L-Urobilin; Urobilin; D-Urobilin; Pheophytin a; Bacteriopheophytin; (3Z)-Phycoerythrobilin; (3Z)-Phytochromobilin; Precorrin 6Y; Precorrin 6X; Hydrogenobyrinate; Precorrin 3B; Precorrin 4; Precorrin 8X; Precorrin 5; Hydrogenobyrinate a,c diamide; Cob(II)yrinate a,c diamide; Cob(I)yrinate a,c diamide; Adenosyl cobyrinate a,c diamide; Adenosyl cobyrinate hexaamide; Adenosyl cobinamide; Adenosyl cobinamide phosphate; Adenosine-GDP-cobinamide; Bacteriochlorophyll a; Bacteriochlorophyll b; Cobalt-sirohydrochlorin; Cobalt-precorrin 4; Cobalt-precorrin 6; Cobalt-dihydro-precorrin 6; Cobalt-precorrin 8; 15,16-Dihydrobiliverdin; 13(1)-Hydroxy-magnesium-protoporphyrin IX 13-monomethyl ester; 13(1)-Oxo-magnesium-protoporphyrin IX 13-monomethyl ester; Divinylprotochlorophyllide; Divinyl chlorophyllide a; Divinylchlorophyll a; Zn-Bacteriochlorophyll a; L-Threonine O-3-phosphate; Fe2+; Fe3+; Heme A; Heme O; Cobalt-precorrin 5A; Cobalt-precorrin 5B; Cobalt-precorrin 7; 7(1)-Hydroxychlorophyllide a; Chlorophyllide b; Cobalt-factor III; Pheophorbide a; Red chlorophyll catabolite; Pyropheophorbide a; Primary fluorescent chlorophyll catabolite; 7(1)-Hydroxychlorophyll a; 3-Vinylbacteriochlorophyllide a; 3-Hydroxyethylbacteriochlorophyllide a; 3-Hydroxyethylchlorophyllide a; Bacteriochlorophyllide a; Bacteriochlorophyllide b; 8-Ethyl-12-methyl-3-vinylbacteriochlorophyllide d; Bacteriochlorophyllide d; Bacteriochlorophyllide c; Bacteriochlorophyll d; Bacteriochlorophyll c; Ferritin; 5-Oxo-delta-bilirubin; Geranylgeranyl bacteriochlorophyllide a; Fe-coproporphyrin III; 8,12-Diethyl-3-vinylbacteriochlorophyllide d; 12-Ethyl-8-propyl-3-vinylbacteriochlorophyllide d; 12-Ethyl-8-isobutyl-3-vinylbacteriochlorophyllide d; 8-Ethyl-12-methylbacteriochlorophyllide d; 8,12-Diethylbacteriochlorophyllide d; 12-Ethyl-8-propylbacteriochlorophyllide d; 12-Ethyl-8-isobutylbacteriochlorophyllide d; Geranylgeranyl bacteriochlorophyllide b; Nickel-sirohydrochlorin; Nickel-sirohydrochlorin a,c-diamide; 15,17(3)-Seco-F430-17(3)-acid; Bacteriochlorophyllide e; Biliverdin-IX-delta; Biliverdin-IX-beta; 5-Hydroxybenzimidazole; 12,18-Didecarboxysiroheme; Dihydro-heme d1; Heme d1; 5-Methoxybenzimidazole; 5-Methoxy-6-methylbenzimidazole

Modules complete in this genome:
  Heme biosynthesis, archaea, siroheme => heme (M00847)
  Cobalamin biosynthesis, anaerobic, uroporphyrinogen III => sirohydrochlorin => cobyrinate a,c-diamide (M00924)

Related pathways:
  Purine metabolism; Alanine, aspartate and glutamate metabolism; Glycine, serine and threonine metabolism; Riboflavin metabolism
